Quorum sensing - Thermomonas sp. XSG
KEGG pathway thex02024
Organism: Thermomonas sp. XSG (Prokaryotes > Bacteria > other Gammaproteobacteria > Thermomonas)
The steps and any description are KEGG's general ones. This genome's genes are matched to them by orthology.
Only part of this genome's gene assignments is listed here.
Class: Cellular Processes > Cellular community - prokaryotes

Quorum sensing (QS) is a regulatory system that allows bacteria to share information about cell density and adjust gene expression accordingly. All QS bacteria produce and release chemical signal molecules called autoinducers (AIs) that increase in concentration as a function of cell density. The most commonly studied AIs belong to one of the following three categories: acylated homoserine lactones, also referred to as AI-1, used by Gram-negative bacteria; peptide signals, used by Gram-positive bacteria; and AI-2, used by both Gram-negative and Gram-positive bacteria. QS can be divided into at least 4 steps: production of AIs by the bacterial cell; release of AIs, either actively or passively, into the surrounding environment; recognition of AIs by specific receptors; and leading to changes in gene regulation once they exceed a threshold concentration. The processes controlled by QS include virulence, competence, conjugation, antibiotic production, motility, sporulation, and biofilm formation.

## Genes
secA (ICG51_001058): preprotein translocase subunit SecA [K03070; EC 7.4.2.8]
secB (ICG51_001222): protein-export chaperone SecB [K03071]
secE (ICG51_000823): preprotein translocase subunit SecE [K03073]
secG (ICG51_000559): preprotein translocase subunit SecG [K03075]
secY (ICG51_000790): preprotein translocase subunit SecY [K03076]
ffh (ICG51_002469): signal recognition particle protein [K03106; EC 3.6.5.4]
ftsY (ICG51_000548): signal recognition particle-docking protein FtsY [K03110]
yajC (ICG51_000531): preprotein translocase subunit YajC [K03210]
yidC (ICG51_001450): membrane protein insertase YidC [K03217]
hfq (ICG51_002185): host factor-I protein [K03666]
crp (ICG51_001717): CRP/FNR family transcriptional regulator, cyclic AMP receptor protein [K10914]
ribD (ICG51_001089): diaminohydroxyphosphoribosylaminopyrimidine deaminase / 5-amino-6-(5-phosphoribosylamino)uracil reductase [K11752; EC 3.5.4.26, 1.1.1.193]
ICG51_001484: M4 family metallopeptidase [K20273]
